# Cardiolipin Biosynthesis CL(i-14:0/i-16:0/24:0/i-24:0) (SMP0447167)

Organism: Homo sapiens
Category: Metabolite Pathway / Metabolic

## Summary
Cardiolipin (CL) is an important component of the inner mitochondrial membrane where it constitutes about 20% of the total lipid composition. It is essential for the optimal function of numerous enzymes that are involved in mitochondrial energy metabolism (Wikipedia). Cardiolipin biosynthesis occurs mainly in the mitochondria, but there also exists an alternative synthesis route for CDP-diacylglycerol that takes place in the endoplasmic reticulum. This second route may supplement this pathway. All membrane-localized enzymes are coloured dark green in the image. First, dihydroxyacetone phosphate (or glycerone phosphate) from glycolysis is used by the cytosolic enzyme glycerol-3-phosphate dehydrogenase [NAD(+)] to synthesize sn-glycerol 3-phosphate. Second, the mitochondrial outer membrane enzyme glycerol-3-phosphate acyltransferase esterifies an acyl-group to the sn-1 position of sn-glycerol 3-phosphate to form 1-acyl-sn-glycerol 3-phosphate (lysophosphatidic acid or LPA). Third, the enzyme 1-acyl-sn-glycerol-3-phosphate acyltransferase converts LPA into phosphatidic acid (PA or 1,2-diacyl-sn-glycerol 3-phosphate) by esterifying an acyl-group to the sn-2 position of the glycerol backbone. PA is then transferred to the inner mitochondrial membrane to continue cardiolipin synthesis. Fourth, magnesium-dependent phosphatidate cytidylyltransferase catalyzes the conversion of PA into CDP-diacylglycerol. Fifth, CDP-diacylglycerol--glycerol-3-phosphate 3-phosphatidyltransferase synthesizes phosphatidylglycerophosphate (PGP). Sixth, phosphatidylglycerophosphatase and protein-tyrosine phosphatase dephosphorylates PGP to form phosphatidylglycerol (PG). Last, cardiolipin synthase catalyzes the synthesis of cardiolipin by transferring a phosphatidyl group from a second CDP-diacylglycerol to PG. It requires a divalent metal cation cofactor.

## References
PMID 16678169, PMID 21173190, PMID 22409430, PMID 16460752, PMID 24549054, PMID 7772607, PMID 14702039, PMID 17974005